One subsystem of 936153.3 (emmamglass/PATHGENN), a genome-scale metabolic model of Enterococcus faecalis 62: 4 reactions and 6 genes.
The model file names no subsystems; reactions are grouped by the subsystem or pathway that their identifiers have in BiGG, VMH, KEGG or MetaCyc, so a group may be only a fragment of its pathway.
Gene identifiers with a prefix, such as efl:EF62_1273, appear to be sequence matches in KEGG and can belong to other species.

1. primary_alcohol:NAD+ oxidoreductase, EC 1.1.1.1, 1.1.1.71
   1-Alcohol + NAD <-> RCHO + NADH + H+  (cytosol)
   Genes: efl:EF62_1273 or btw:BF38_4662 or efn:DENG_00115

2. Aldehyde:NAD+ oxidoreductase, EC 1.2.1.3, 1.2.1.5
   H2O + NAD + RCHO <-> Fatty acid + NADH + 2 H+  (cytosol)
   Genes: efl:EF62_0622

3. Acetyl-Coa C-Acyltransferase, Putative / 3-Ketoacyl-Coa Thiolase, Putative, EC 2.3.1.9
   2 Acetyl-CoA <-> CoA + Acetoacetyl-CoA  (cytosol)
   Genes: efl:EF62_1815

4. Probable Enoyl-Coa Hydratase/Isomerase, EC 4.2.1.-, 4.2.1.17, 4.2.1.55
   Crotonyl-CoA + H2O <-> (S)-3-Hydroxybutyryl-CoA  (cytosol)
   Genes: dex:HWD60_13890

Subsystem: Fatty Acid Degradation